# D-Amino acid metabolism - Buchnera aphidicola (Aphis glycines)
KEGG pathway baph00470
Organism: Buchnera aphidicola (Aphis glycines) (Prokaryotes > Bacteria > Enterobacteria > Buchnera)
Derived from the reference map by orthology, which does not show that the pathway is active here.
Class: Metabolism > Metabolism of other amino acids

Reactions:
  D-Alanine => D-Alanyl-D-alanine. ATP + 2 D-Alanine <=> ADP + Orthophosphate + D-Alanyl-D-alanine (R01150, EC 6.3.2.4). Catalysed by D-alanine-D-alanine ligase: ddl (IX46_01120).
  D-Glutamate => UDP-N-acetylmuramoyl-L-alanyl-D-glutamate. ATP + UDP-N-acetylmuramoyl-L-alanine + D-Glutamate <=> ADP + Orthophosphate + UDP-N-acetylmuramoyl-L-alanyl-D-glutamate (R02783, EC 6.3.2.9). Catalysed by UDP-N-acetylmuramoylalanine--D-glutamate ligase: murD (IX46_01140).
  L-Glutamate <=> D-Glutamate (R00260, EC 5.1.1.3). Catalysed by glutamate racemase: IX46_02865.
  LL-2,6-Diaminoheptanedioate <=> meso-2,6-Diaminoheptanedioate (R02735, EC 5.1.1.7). Catalysed by diaminopimelate epimerase: dapF (IX46_03045).
  meso-2,6-Diaminoheptanedioate => L-Lysine. meso-2,6-Diaminoheptanedioate <=> L-Lysine + CO2 (R00451, EC 4.1.1.20). Catalysed by diaminopimelate decarboxylase: IX46_02265.
